Pathway: Glycine, serine and threonine metabolism - Oryza sativa japonica (Japanese rice) (RAPDB)
KEGG pathway dosa00260
Organism: Oryza sativa japonica (Japanese rice) (RAPDB) (Eukaryotes > Plants > Monocots > Grass family)
Projected from a reference pathway through KEGG orthologs, so not all of it need apply to this organism.
Class: Metabolism > Amino acid metabolism

Serine is derived from 3-phospho-D-glycerate, an intermediate of glycolysis, and glycine is derived from serine. Threonine is an essential amino acid, which animals cannot synthesize. In bacteria and plants, threonine is derived from aspartate.

Threonine biosynthesis, aspartate => homoserine => threonine (module M00018, complete in this genome):
1. L-Aspartate => 4-Phospho-L-aspartate. ATP + L-Aspartate <=> ADP + 4-Phospho-L-aspartate (R00480, EC 2.7.2.4). Catalysed by aspartate kinase: (RAP-DB) Os01g0927900 (Os01g0927900), (RAP-DB) Os03g0850400 (Os03g0850400), (RAP-DB) Os07g0300900 (Os07g0300900); bifunctional aspartokinase / homoserine dehydrogenase 1: (RAP-DB) Os08g0342400 (Os08g0342400), (RAP-DB) Os09g0294000 (Os09g0294000).
2. 4-Phospho-L-aspartate => L-Aspartate 4-semialdehyde. L-Aspartate 4-semialdehyde + Orthophosphate + NADP+ <=> 4-Phospho-L-aspartate + NADPH + H+ (R02291, EC 1.2.1.11). Catalysed by aspartate-semialdehyde dehydrogenase: (RAP-DB) Os03g0760700 (Os03g0760700).
3. L-Aspartate 4-semialdehyde <=> L-Homoserine. L-Homoserine + NAD+ <=> L-Aspartate 4-semialdehyde + NADH + H+ (R01773, EC 1.1.1.3). Catalysed by bifunctional aspartokinase / homoserine dehydrogenase 1: (RAP-DB) Os08g0342400, (RAP-DB) Os09g0294000. Alternatively: L-Homoserine + NADP+ <=> L-Aspartate 4-semialdehyde + NADPH + H+ (R01775, EC 1.1.1.3). Catalysed by bifunctional aspartokinase / homoserine dehydrogenase 1: (RAP-DB) Os08g0342400, (RAP-DB) Os09g0294000.
4. L-Homoserine => O-Phospho-L-homoserine. ATP + L-Homoserine <=> ADP + O-Phospho-L-homoserine (R01771, EC 2.7.1.39). Catalysed by homoserine kinase: Os02g0831800.
5. O-Phospho-L-homoserine => L-Threonine. O-Phospho-L-homoserine + H2O <=> L-Threonine + Orthophosphate (R01466, EC 4.2.3.1). Catalysed by threonine synthase: Os01g0693800, Os05g0549700.

Betaine biosynthesis, choline => betaine (module M00555, complete in this genome):
1. Choline => Betaine aldehyde. Choline + Oxygen + 2 Reduced ferredoxin + 2 H+ <=> Betaine aldehyde + 2 H2O + 2 Oxidized ferredoxin (R07409, EC 1.14.15.7). Catalysed by choline monooxygenase: Os06g0698785.
2. Betaine aldehyde => Betaine. Betaine aldehyde + NAD+ + H2O <=> Betaine + NADH + 2 H+ (R02565, EC 1.2.1.8). Catalysed by betaine-aldehyde dehydrogenase: Os04g0464200, Os08g0424500; aldehyde dehydrogenase family 7 member A1: Os09g0440300. Alternatively: Betaine aldehyde + NADP+ + H2O <=> Betaine + NADPH + 2 H+ (R02566, EC 1.2.1.8). Catalysed by betaine-aldehyde dehydrogenase: Os04g0464200, Os08g0424500; aldehyde dehydrogenase family 7 member A1: Os09g0440300.

Glycine cleavage system (module M00621, complete in this genome):
1. Glycine + Lipoylprotein <=> [Protein]-S8-aminomethyldihydrolipoyllysine + CO2 (R03425, EC 1.4.4.2). Catalysed by glycine cleavage system P protein (glycine dehydrogenase): Os01g0711400, Os06g0611900.
2. [Protein]-S8-aminomethyldihydrolipoyllysine + Tetrahydrofolate <=> Dihydrolipoylprotein + 5,10-Methylenetetrahydrofolate + Ammonia (R04125, EC 2.1.2.10). Catalysed by glycine cleavage system T protein (aminomethyltransferase): Os04g0623800.
3. Dihydrolipoylprotein => Lipoylprotein. Dihydrolipoylprotein + NAD+ <=> Lipoylprotein + NADH + H+ (R03815, EC 1.8.1.4). Catalysed by dihydrolipoyl dehydrogenase: Os01g0328700, Os01g0337900.
4. From the substrate of step 2: Glycine + Tetrahydrofolate => Ammonia + 5,10-Methylenetetrahydrofolate. Glycine + Tetrahydrofolate + NAD+ <=> 5,10-Methylenetetrahydrofolate + Ammonia + CO2 + NADH + H+ (R01221, EC 1.4.1.27). Catalysed by glycine cleavage system P protein (glycine dehydrogenase): Os01g0711400, Os06g0611900; dihydrolipoyl dehydrogenase: Os01g0328700, Os01g0337900; glycine cleavage system T protein (aminomethyltransferase): Os04g0623800; glycine cleavage system H protein: Os02g0169700, Os02g0170100, Os06g0667600, Os10g0516100.

Serine biosynthesis, glycerate-3P => serine (module M00020, complete in this genome):
1. 3-Phospho-D-glycerate <=> 3-Phosphonooxypyruvate. 3-Phospho-D-glycerate + NAD+ <=> 3-Phosphonooxypyruvate + NADH + H+ (R01513, EC 1.1.1.95). Catalysed by D-3-phosphoglycerate dehydrogenase / 2-oxoglutarate reductase: (RAP-DB) Os04g0650800 (Os04g0650800), (RAP-DB) Os06g0655100 (Os06g0655100).
2. 3-Phosphonooxypyruvate <=> O-Phospho-L-serine. O-Phospho-L-serine + 2-Oxoglutarate <=> 3-Phosphonooxypyruvate + L-Glutamate (R04173, EC 2.6.1.52). Catalysed by phosphoserine aminotransferase: (RAP-DB) Os03g0157900 (Os03g0157900).
3. O-Phospho-L-serine => L-Serine. O-Phospho-L-serine + H2O <=> L-Serine + Orthophosphate (R00582, EC 3.1.3.3). Catalysed by phosphoserine phosphatase: Os11g0629500, Os12g0502400.

Further reactions:
  Sarcosine => Glycine. Sarcosine + H2O + Oxygen <=> Glycine + Formaldehyde + Hydrogen peroxide (R00610, EC 1.5.3.1). Catalysed by sarcosine oxidase / L-pipecolate oxidase: Os01g0316100, Os12g0543600.
  Glycine <=> L-Serine. 5,10-Methylenetetrahydrofolate + Glycine + H2O <=> Tetrahydrofolate + L-Serine (R00945, EC 2.1.2.1). Catalysed by glycine hydroxymethyltransferase: Os01g0874900, Os03g0738400, Os05g0429000, Os11g0455800, Os12g0409000.
  L-Threonine <=> Glycine. L-Threonine <=> Glycine + Acetaldehyde (R00751, EC 4.1.2.48). Catalysed by threonine aldolase: Os04g0516600.
  Aminoacetone => Methylglyoxal. Aminoacetone + H2O + Oxygen <=> Methylglyoxal + Ammonia + Hydrogen peroxide (R02529, EC 1.4.3.21). Catalysed by primary-amine oxidase: Os04g0269600, (RAP-DB) Os04g0476100 (Os04g0476100), (RAP-DB) Os06g0338200 (Os06g0338200), (RAP-DB) Os06g0338700 (Os06g0338700), (RAP-DB) Os07g0572100 (Os07g0572100).
  Glycine <=> Glyoxylate. Glycine + 2-Oxoglutarate <=> Glyoxylate + L-Glutamate (R00372, EC 2.6.1.4, 2.6.1.44). Catalysed by alanine-glyoxylate transaminase / (R)-3-amino-2-methylpropionate-pyruvate transaminase: Os03g0171900, Os03g0338000, Os05g0475400; alanine-glyoxylate transaminase / serine-glyoxylate transaminase / serine-pyruvate transaminase: (RAP-DB) Os08g0502700 (Os08g0502700); glutamate--glyoxylate aminotransferase: (RAP-DB) Os07g0108300 (Os07g0108300).
  Glycine <=> L-Allothreonine. L-Allothreonine <=> Glycine + Acetaldehyde (R06171, EC 4.1.2.48). Catalysed by threonine aldolase: Os04g0516600.
  L-Serine <=> Hydroxypyruvate. L-Serine + Pyruvate <=> Hydroxypyruvate + L-Alanine (R00585, EC 2.6.1.51). Catalysed by alanine-glyoxylate transaminase / serine-glyoxylate transaminase / serine-pyruvate transaminase: (RAP-DB) Os08g0502700.
  L-Serine <=> Glycine. L-Serine + Glyoxylate <=> Hydroxypyruvate + Glycine (R00588, EC 2.6.1.45). Catalysed by alanine-glyoxylate transaminase / serine-glyoxylate transaminase / serine-pyruvate transaminase: (RAP-DB) Os08g0502700.
  L-Serine <=> D-Serine (R00589, EC 5.1.1.18). Catalysed by serine racemase: Os04g0555900.
  L-Serine => L-Tryptophan. L-Serine + Indoleglycerol phosphate <=> L-Tryptophan + D-Glyceraldehyde 3-phosphate + H2O (R02722, EC 4.2.1.20). Catalysed by tryptophan synthase alpha chain: Os03g0797000, Os07g0182100; tryptophan synthase beta chain: Os08g0135900.
  D-Glycerate <=> Hydroxypyruvate. D-Glycerate + NAD+ <=> Hydroxypyruvate + NADH + H+ (R01388, EC 1.1.1.29, 1.1.1.81). Catalysed by glycerate dehydrogenase: Os02g0101500; glyoxylate/hydroxypyruvate reductase: Os04g0106400, Os04g0107200, Os04g0107300, Os04g0107500.
  D-Glycerate <=> Hydroxypyruvate. D-Glycerate + NADP+ <=> Hydroxypyruvate + NADPH + H+ (R01392, EC 1.1.1.79, 1.1.1.81). Catalysed by glyoxylate/hydroxypyruvate reductase: Os04g0106400, Os04g0107200, Os04g0107300, Os04g0107500.
  D-Glycerate => 3-Phospho-D-glycerate. ATP + D-Glycerate <=> ADP + 3-Phospho-D-glycerate (R01514, EC 2.7.1.31). Catalysed by D-glycerate 3-kinase: Os01g0682500.
  2-Phospho-D-glycerate <=> 3-Phospho-D-glycerate (R01518, EC 5.4.2.11, 5.4.2.12). Catalysed by 2,3-bisphosphoglycerate-dependent phosphoglycerate mutase: Os02g0751800; 2,3-bisphosphoglycerate-independent phosphoglycerate mutase: Os01g0817700, Os03g0330200, Os05g0482700; 2,3-bisphosphoglycerate-dependent phosphoglycerate mutase: Os08g0476400.

Modules complete in this genome:
  Serine biosynthesis, glycerate-3P => serine (M00020)
  Threonine biosynthesis, aspartate => homoserine => threonine (M00018)
  Betaine biosynthesis, choline => betaine (M00555)
  Glycine cleavage system (M00621)
